One subsystem of VYCS01-draft (chinnyy/Gapseq_sponge_MAGs), a genome-scale metabolic model of an organism or community that the file does not name: 4 reactions and 1 gene.

reaction | equation | compartment | EC | gene rule | PMID
fumarate reductase | Fumarate + Menaquinol 8 -> Succinate + Menaquinone 8 | cytosol | 1.3.5.4 | contig_1_326213_324888 | -
succinate dehydrogenase (menaquinol 7:0 proton) | Fumarate [cytosol] + mql7 [extracellular space] <-> Succinate [cytosol] + Menaquinone 7 [extracellular space] | several | 1.3.5.4 | contig_1_326213_324888 | -
fumarate reductase | Fumarate + 2-Demethylmenaquinol 8 -> Succinate + 2-Demethylmenaquinone 8 | cytosol | 1.3.5.4 | contig_1_326213_324888 | -
succinate dehydrogenase (methylmenaquinol 7: 0proton) | Fumarate [cytosol] + methymenaquinol 7 [extracellular space] -> Succinate [cytosol] + methylmenaquinone 7 [extracellular space] | several | 1.3.5.4 | contig_1_326213_324888 | -

Subsystem: succinate to cytochrome bd oxidase electron transfer